Cardiolipin Biosynthesis CL(i-13:0/14:0/i-19:0/i-22:0) (SMP0231612, PW233355)

Organism: Homo sapiens
Category: Metabolite Pathway / Metabolic

Summary
Cardiolipin (CL) is an important component of the inner mitochondrial membrane where it constitutes about 20% of the total lipid composition. It is essential for the optimal function of numerous enzymes that are involved in mitochondrial energy metabolism (Wikipedia). Cardiolipin biosynthesis occurs mainly in the mitochondria, but there also exists an alternative synthesis route for CDP-diacylglycerol that takes place in the endoplasmic reticulum. This second route may supplement this pathway. All membrane-localized enzymes are coloured dark green in the image. First, dihydroxyacetone phosphate (or glycerone phosphate) from glycolysis is used by the cytosolic enzyme glycerol-3-phosphate dehydrogenase [NAD(+)] to synthesize sn-glycerol 3-phosphate. Second, the mitochondrial outer membrane enzyme glycerol-3-phosphate acyltransferase esterifies an acyl-group to the sn-1 position of sn-glycerol 3-phosphate to form 1-acyl-sn-glycerol 3-phosphate (lysophosphatidic acid or LPA). Third, the enzyme 1-acyl-sn-glycerol-3-phosphate acyltransferase converts LPA into phosphatidic acid (PA or 1,2-diacyl-sn-glycerol 3-phosphate) by esterifying an acyl-group to the sn-2 position of the glycerol backbone. PA is then transferred to the inner mitochondrial membrane to continue cardiolipin synthesis. Fourth, magnesium-dependent phosphatidate cytidylyltransferase catalyzes the conversion of PA into CDP-diacylglycerol. Fifth, CDP-diacylglycerol--glycerol-3-phosphate 3-phosphatidyltransferase synthesizes phosphatidylglycerophosphate (PGP). Sixth, phosphatidylglycerophosphatase and protein-tyrosine phosphatase dephosphorylates PGP to form phosphatidylglycerol (PG). Last, cardiolipin synthase catalyzes the synthesis of cardiolipin by transferring a phosphatidyl group from a second CDP-diacylglycerol to PG. It requires a divalent metal cation cofactor.

Proteins
Glycerol-3-phosphate dehydrogenase [NAD(+)], cytoplasmic (GPD1, P21695); 1-Acyl-sn-glycerol-3-phosphate acyltransferase epsilon (AGPAT5, Q9NUQ2); Phosphatidate cytidylyltransferase 2 (CDS2, O95674); CDP-diacylglycerol--glycerol-3-phosphate 3-phosphatidyltransferase, mitochondrial (PGS1, Q32NB8); Phosphatidylglycerophosphatase and protein-tyrosine phosphatase 1 (PTPMT1, Q8WUK0); Cardiolipin synthase (CRLS1, Q9UJA2); Glycerol-3-phosphate acyltransferase

Genes in the diagram
GPAM

Metabolites
CDP-DG(i-19:0/i-22:0); Coenzyme A; Cytidine monophosphate; Cytidine triphosphate; Dihydroxyacetone phosphate; Glycerol 3-phosphate; Hydrogen Ion; Isotridecanoyl-CoA; LysoPA(i-13:0/0:0); NAD; NADH; PG(16:0/16:0); Phosphate; Pyrophosphate; Tetradecanoyl-CoA ; Water

Reactions among these elements
1. Dihydroxyacetone phosphate + NADH => Glycerol 3-phosphate + NAD; catalyst: Glycerol-3-phosphate dehydrogenase [NAD(+)], cytoplasmic (GPD1)
2. Isotridecanoyl-CoA + Glycerol 3-phosphate => Coenzyme A + LysoPA(i-13:0/0:0); catalyst: Glycerol-3-phosphate acyltransferase (GPAM)

References
PMID 16678169, PMID 21173190, PMID 22409430, PMID 16460752, PMID 24549054, PMID 7772607, PMID 14702039, PMID 17974005